Glycolysis / Gluconeogenesis in an organism or community that the file does not name
Subsystem of 795 (SBRG/Pseudomonas_putida_GEMs), a genome-scale metabolic model of an organism or community that the file does not name. It holds 14 reactions and 17 genes.
The model file names no subsystems; reactions are grouped by the subsystem or pathway that their identifiers have in BiGG, VMH, KEGG or MetaCyc, so a group may be only a fragment of its pathway.

- D-Glycerate 2-phosphate ⇌ H2O + Phosphoenolpyruvate in the cytosol. enolase (EC 4.2.1.11), encoded by 12633_01182.
- ADP + H+ + Phosphoenolpyruvate → ATP + Pyruvate in the cytosol. pyruvate kinase (EC 2.7.1.40), encoded by PP_1362 or 12633_03891.
- CoA + NAD+ + Pyruvate → Acetyl-CoA + CO2 + NADH in the cytosol. pyruvate dehydrogenase (EC 1.2.1, 1.2.1.51, 1.2.4.1), encoded by 12633_00636.
- ATP + H2O + Pyruvate → AMP + 2 H+ + Phosphoenolpyruvate + Phosphate in the cytosol. phosphoenolpyruvate synthase (EC 2.7.9.2), encoded by PP_2082.
- D-Fructose 1,6-bisphosphate ⇌ Dihydroxyacetone phosphate + Glyceraldehyde 3-phosphate in the cytosol. fructose bisphosphate aldolase (EC 4.1.2.13), encoded by PP_4960.
- Dihydroxyacetone phosphate ⇌ Glyceraldehyde 3-phosphate in the cytosol. triose phosphate isomerase (EC 5.3.1.1), encoded by PP_4715.
- Glyceraldehyde 3-phosphate + NAD+ + Phosphate ⇌ 3-Phospho-D-glyceroyl phosphate + H+ + NADH in the cytosol. glyceraldehyde 3 phosphate dehydrogenase (EC 1.2.1.12), encoded by 12633_01655 or 12633_01031.
- 3-Phospho-D-glycerate + ATP ⇌ 3-Phospho-D-glyceroyl phosphate + ADP in the cytosol. phosphoglycerate kinase (EC 2.7.2.3), encoded by PP_4963.
- Glyceraldehyde 3-phosphate + NADP+ + Phosphate ⇌ 3-Phospho-D-glyceroyl phosphate + H+ + NADPH in the cytosol. Glyceraldehyde-3-phosphate dehydrogenase (NAD(P)+) (phosphorylating) (EC 1.2.1.13, 1.2.1.59), encoded by PP_0665 or PP_3443.
- D-Fructose 1,6-bisphosphate + H2O → D-Fructose 6-phosphate + Phosphate in the cytosol. fructose bisphosphatase (EC 3.1.3.11), encoded by 12633_05162.
- D-Glucose 6-phosphate ⇌ D-Fructose 6-phosphate in the cytosol. glucose 6 phosphate isomerase (EC 5.3.1.9), encoded by 12633_04732.
- ATP + D-Glucose 1-phosphate + H+ → ADPglucose + Diphosphate in the cytosol. glucose 1 phosphate adenylyltransferase (EC 2.7.7.27), no gene assigned.
- D-Glycerate 2-phosphate ⇌ 3-Phospho-D-glycerate in the cytosol. phosphoglycerate mutase (EC 5.4.2.1), encoded by 12633_03555 or 12633_05175.
- ATP + D-Glucose → ADP + D-Glucose 6-phosphate + H+ in the cytosol. hexokinase D glucoseATP (EC 2.7.1.1), encoded by glk [PP_1011].